Starch and sucrose metabolism in an organism or community that the file does not name
Subsystem of Model Exported from COBRA Toolbox (emilpaulitz/PCM), a genome-scale metabolic model of an organism or community that the file does not name. It holds 24 reactions and 24 genes.

- beta-D-glucose 6-phosphate <=> Glucose 1-phosphate in the chloroplast. Phosphoglucomutase (EC 5.4.2.2), encoded by ATTsu_0_5G50800.
- 2 H+, proton + Glucose 1-phosphate <=> D-Glucose 6-phosphate in the chloroplast. alpha-D-glucose 1,6-phosphomutase (EC 5.4.2.2), encoded by ATTsu_0_5G50800.
- D-Glucose 6-phosphate <=> D-Fructose 6-phosphate in the chloroplast. D-glucose-6-phosphate aldose-ketose-isomerase (EC 5.3.1.9), encoded by ATTsu_0_4G31750.
- UDP-Glucose + D-Fructose 6-phosphate => Uridine diphosphate + H+, proton + Sucrose 6'-phosphate in the chloroplast. UDP-glucose:D-fructose-6-phosphate 2-alpha-D-glucosyltransferase (EC 2.4.1.14), no gene assigned. Evidence and GPR from Uniprot or BRENDA
- UDP-Glucose + D-Fructose <=> Uridine diphosphate + H+, proton + Sucrose in the chloroplast. UDP-glucose:D-fructose 2-alpha-D-glucosyltransferase (EC 2.4.1.13), encoded by At5g49190. Evidence and GPR from Uniprot or BRENDA
- Uridine triphosphate + H+, proton + Glucose 1-phosphate <=> Diphosphate, Pyrophosphate + UDP-Glucose in the chloroplast. UDPG pyrophosphorylase (EC 2.7.7.9), encoded by ATTsu_0_3G51610.
- UDP-Glucose + Starch, X+1 glucose units => Uridine diphosphate + H+, proton + Starch, X+2 glucose units in the chloroplast. UDP-glucose:glycogen 4-alpha-D-glucosyltransferase (EC 2.4.1.242), encoded by ATTsu_0_1G39400.
- Adenosine 5-triphosphate + H+, proton + Glucose 1-phosphate => Diphosphate, Pyrophosphate + ADP-Glucose in the chloroplast. G1P adenylyltransferase (EC 2.7.7.27), encoded by (ATTsu_0_1G14480 and ATTsu_0_2G21470) or (ATTsu_0_1G14480 and ATTsu_0_5G26920) or (ATTsu_0_2G21470 and ATTsu_0_5G47500) or (ATTsu_0_5G26920 and ATTsu_0_5G47500) or (ATTsu_0_1G14480 and At1g27680) or (ATTsu_0_5G47500 and At1g27680).
- H2O, water + ADP-Glucose => Adenosine 5-diphosphate + H+, proton + Starch, X+1 glucose units in the chloroplast. starch synthase (EC 2.4.1.21), encoded by ATTsu_0_3G10200 or ATTsu_0_4G25780 or ATTsu_0_5G31140.
- Adenosine 5-triphosphate + H+, proton + D-Fructose => Adenosine 5-diphosphate + D-Fructose 6-phosphate in the chloroplast. ATP:D-fructose 6-phosphotransferase (EC 2.7.1.1, 2.7.1.4), encoded by At1g66430.
- ADP-Glucose + Starch, X+1 glucose units => Adenosine 5-diphosphate + H+, proton + Starch, X+2 glucose units in the chloroplast. starch synthase (EC 2.4.1.21), encoded by ATTsu_0_3G10200 or ATTsu_0_4G25780 or ATTsu_0_5G31140.
- ADP-Glucose + Starch, X+2 glucose units => Adenosine 5-diphosphate + H+, proton + Starch, X+3 glucose units in the chloroplast. starch synthase (EC 2.4.1.21), encoded by ATTsu_0_3G10200 or ATTsu_0_4G25780 or ATTsu_0_5G31140.
- H2O, water + Starch, X+3 glucose units => Maltose + Starch, X+1 glucose units in the chloroplast. amylase (EC 3.2.1.1, 3.2.1.2), encoded by (ATTsu_0_1G62540 and ATTsu_0_3G33150) or (ATTsu_0_1G62540 and ATTsu_0_4G10580) or (ATTsu_0_1G62540 and At2g32290) or (ATTsu_0_1G62540 and At4g15210) or (ATTsu_0_1G62540 and At4g17090) or (ATTsu_0_1G62540 and At5g18670).
- Maltose + Starch, X+1 glucose units => Glucose + Starch, X+2 glucose units in the chloroplast. disproportionating enzyme (EC 2.4.1.25), encoded by ATTsu_0_5G63610.
- Maltose + Starch, X+2 glucose units => Glucose + Starch, X+3 glucose units in the chloroplast. disproportionating enzyme (EC 2.4.1.25), encoded by ATTsu_0_5G63610.
- 2 Starch, X+3 glucose units => Glucose + Starch, X+5 glucose units in the chloroplast. disproportionating enzyme (EC 2.4.1.25), encoded by ATTsu_0_5G63610.
- H2O, water + Starch, X+5 glucose units => Maltose + Starch, X+3 glucose units in the chloroplast. amylase (EC 3.2.1.1, 3.2.1.2), encoded by (ATTsu_0_1G62540 and ATTsu_0_3G33150) or (ATTsu_0_1G62540 and ATTsu_0_4G10580) or (ATTsu_0_1G62540 and At2g32290) or (ATTsu_0_1G62540 and At4g15210) or (ATTsu_0_1G62540 and At4g17090) or (ATTsu_0_1G62540 and At5g18670).
- Orthophosphate + Starch, X+3 glucose units <=> Glucose 1-phosphate + Starch, X+2 glucose units in the chloroplast. 1,4-alpha-D-Glucan:orthophosphate alpha-D-glucosyltransferase (EC 3.2.1.1, 2.4.1.1), encoded by ATTsu_0_1G62540.
- Orthophosphate + Starch, X+2 glucose units => Glucose 1-phosphate + Starch, X+1 glucose units in the chloroplast. (starch) phosphorylase (EC 3.2.1.1, 2.4.1.1), encoded by ATTsu_0_1G62540 and At3g46970.
- UDP-Glucose + Starch, X+2 glucose units => Uridine diphosphate + H+, proton + Starch, X+3 glucose units in the chloroplast. UDP-glucose:glycogen 4-alpha-D-glucosyltransferase (EC 2.4.1.242), encoded by ATTsu_0_1G39400.
- H2O, water + ADP-Glucose => Adenosine 5-monophosphate + 2 H+, proton + Glucose 1-phosphate in the chloroplast. ADP-glucose glucose-1-phosphohydrolase (EC 3.6.1.21), encoded by At4g11980. Imported from aragem model, gpr from Uniprot
- H2O, water + Sucrose => Glucose + D-Fructose in the chloroplast. sucrose glucohydrolase (EC 3.2.1.10, 3.2.1.20, 3.2.1.26, 3.2.1.48), no gene assigned. Evidence and GPR from Uniprot or BRENDA
- H2O, water + Sucrose 6'-phosphate => Orthophosphate + 2 H+, proton + Sucrose in the chloroplast. sucrose-6F-phosphate phosphohydrolase (EC 3.1.3.24), no gene assigned. Evidence and GPR from Uniprot or BRENDA
- H2O, water + alpha,alpha'-Trehalose 6-phosphate => Orthophosphate + 2 H+, proton + alpha,alpha-Trehalose in the chloroplast. trehalose-6-phosphate phosphohydrolase (EC 3.1.3.12), no gene assigned. Imported from aragem model, gpr from Uniprot